bin74.mdl (vicru93/Community-scale-metabolic-modelling-in-AD): genome-scale metabolic model of an organism or community that the file does not name
File bin74.mdl.xml in the GitHub repository vicru93/Community-scale-metabolic-modelling-in-AD.

The model has 764 reactions, 763 metabolites and 1128 genes. Metabolites by compartment: cytosol 684, extracellular space 79.
The model file names no subsystems; reactions are grouped by the subsystem or pathway that their identifiers have in BiGG, VMH, KEGG or MetaCyc, so a group may be only a fragment of its pathway.

Subsystems (reactions, genes):
- Exchange and demand reactions: 82, 0
- Reactions with no subsystem: 56, 134
- Purine metabolism: 47, 61
- Transport: 39, 68
- Pyrimidine metabolism: 32, 49
- Porphyrin and chlorophyll metabolism: 32, 53
- Methane metabolism: 31, 74
- Phenylalanine, tyrosine and tryptophan biosynthesis: 22, 40
- Transport, extracellular: 20, 30
- Arginine and proline metabolism: 17, 42
- Valine, leucine and isoleucine biosynthesis: 16, 22
- Glycolysis / Gluconeogenesis: 15, 43
- Lysine biosynthesis: 13, 17
- Nicotinate and nicotinamide metabolism: 13, 22
- Glycine, serine and threonine metabolism: 13, 28
- Glycerophospholipid metabolism: 13, 16
- Alanine, aspartate and glutamate metabolism: 12, 32
- Histidine metabolism: 11, 18
- Cysteine and methionine metabolism: 11, 23
- Riboflavin metabolism: 10, 13
- Pantothenate and CoA biosynthesis: 9, 10
- Terpenoid backbone biosynthesis: 9, 12
- Transport, Inner Membrane: 9, 8
- One carbon pool by folate: 8, 10
- Thiamine metabolism: 7, 11
- Citrate cycle (TCA cycle): 7, 18
- molybdenum cofactor biosynthesis: 7, 12
- archaetidylserine and archaetidylethanolamine biosynthesis: 7, 15
- Pyruvate metabolism: 6, 15
- Propanoate metabolism: 6, 16
- methanofuran biosynthesis: 6, 7
- Alternate Carbon Metabolism: 5, 16
- Vitamin B6 metabolism: 5, 10
- Folate biosynthesis: 5, 10
- Valine, leucine and isoleucine degradation: 5, 4
- Inorganic Ion Transport and Metabolism: 4, 13
- Glyoxylate and dicarboxylate metabolism: 4, 11
- Streptomycin biosynthesis: 4, 7
- Transport, Outer Membrane Porin: 4, 7
- Lysine degradation: 3, 3
- Fructose and mannose metabolism: 3, 5
- Glycerolipid metabolism: 3, 9
- Oxidative Phosphorylation: 3, 4
- Inositol phosphate metabolism: 3, 3
- Pentose phosphate pathway: 3, 6
- Biotin metabolism: 3, 3
- Galactose metabolism: 3, 6
- Nitrogen metabolism: 3, 10
- Amino sugar and nucleotide sugar metabolism: 3, 3
- methyl-coenzyme M oxidation to CO2: 3, 6
- tetrahydromethanopterin biosynthesis: 3, 4
- Vitamins & Cofactor Biosynthesis: 3, 0
- Amino Acid Metabolism: 2, 4
- Pentose and glucuronate interconversions: 2, 8
- Sulfur metabolism: 2, 4
- Fatty acid biosynthesis: 2, 5
- Taurine and hypotaurine metabolism: 2, 4
- Phenylalanine metabolism: 2, 7
- Carbon fixation in photosynthetic organisms: 2, 2
- Peptidoglycan biosynthesis: 2, 4
- Fatty acid activation: 2, 4
- Glutathione metabolism: 2, 4
- adenosylcobalamin biosynthesis II (aerobic): 2, 2
- Butanoate metabolism: 2, 6
- long-chain fatty acid activation: 2, 4
- nucleoside and nucleotide degradation (archaea): 2, 3
- Cofactor and Prosthetic Group Biosynthesis: 2, 6
- lactate biosynthesis (archaea): 2, 4
- methanogenesis from trimethylamine: 2, 11
- reductive acetyl coenzyme A pathway I (homoacetogenic bacteria): 2, 12
- methanogenesis from H2 and CO2: 2, 28
- factor 420 biosynthesis: 2, 6
- methanogenesis from methanol: 2, 16
- methanogenesis from dimethylamine: 2, 8
- methanogenesis from methylamine: 2, 6
- coenzyme B/coenzyme M regeneration I (methanophenazine-dependent): 2, 44
- bis(guanylyl molybdenum cofactor) biosynthesis: 2, 2
- archaetidylinositol biosynthesis: 2, 1
- coenzyme M biosynthesis I: 2, 0
- Biosynthesis of siderophore group nonribosomal peptides: 1, 2
- (aminomethyl)phosphonate degradation: 1, 4
- Fatty Acid Degradation: 1, 2
- Transport, Nuclear: 1, 4
- Steroid hormone biosynthesis: 1, 2
- L-lysine biosynthesis I: 1, 2
- Peptidoglycan Metabolism: 1, 4
- Synthesis and degradation of ketone bodies: 1, 2
- Cell Envelope Biosynthesis: 1, 2
- superoxide radicals degradation: 1, 2
- Ubiquinone and other terpenoid-quinone biosynthesis: 1, 5
- Respiration: 1, 2
- Starch and sucrose metabolism: 1, 4
- rubber biosynthesis: 1, 4
- Tyrosine metabolism: 1, 2
- aerobic respiration I (cytochrome c): 1, 2
- Benzoate degradation: 1, 14
- Nucleotide Metabolism: 1, 2
- beta-Alanine metabolism: 1, 2
- Cofactor and Prosthetic Group Metabolism: 1, 4
- methanogenesis from acetate: 1, 4
- S-methyl-5'-thioadenosine degradation III: 1, 1
- methanogenesis from methanethiol: 1, 4
- superpathway of branched chain amino acid biosynthesis: 1, 2
- bis(tungstenpterin) cofactor biosynthesis: 1, 10
- ATP biosynthesis: 1, 18
- thiamine diphosphate biosynthesis I (E. coli): 1, 2
- 6-hydroxymethyl-dihydropterin diphosphate biosynthesis II (Methanocaldococcus): 1, 2
- prenylated FMNH2 biosynthesis: 1, 2
- biotin biosynthesis II: 1, 2
- guanylyl molybdenum cofactor biosynthesis: 1, 2
- Entner-Doudoroff pathway III (semi-phosphorylative): 1, 2
- coenzyme M biosynthesis II: 1, 2
- thioredoxin pathway: 1, 2
- thiazole biosynthesis I (facultative anaerobic bacteria): 1, 2
- glycogen degradation I: 1, 2
- thiazole component of thiamine diphosphate biosynthesis I: 1, 3
- L-pyrrolysine biosynthesis: 1, 2
- Tryptophan metabolism: 1, 0
- Nucleotide Salvage Pathway: 1, 0
- aminopropanol phosphate biosynthesis II: 1, 0
- Transport, Vacuolar: 1, 0
- L-lysine degradation VII: 1, 0
- Transport, Mitochondrial: 1, 0
- Threonine and Lysine Metabolism: 1, 0
- gluconeogenesis III: 1, 0
- Coenzyme M Biosynthesis: 1, 0
- Glutamate metabolism: 1, 0
- Coenzyme B Biosynthesis: 1, 0

Biomass reaction GramNegativeBiomass: 0.0332 DNA + 0.6256 Protein + 0.2202 mRNA + 0.00548423 CoM + 0.00548423 5-O-({[(2S)-1-{[(1S)-1-carboxylato-4-{[(1S)-1-carboxylato-4-{[(1S)-1,3-dicarboxylatopropyl]amino}-4-oxobutyl]amino}-4-oxobutyl]amino}-1-oxopropan-2-yl]oxy}phosphinato)-1-deoxy-1-(8-hydroxy-2,4-dioxo-2H-pyrimido[4,5-b]quinolin-3-id-10(4H)-yl)-D-ribitol + 0.00548423 Calomide + 0.00548423 HTP + 0.00548423 Tetrahydrofolate + 0.00548423 Acetyl-CoA + 0.00548423 CoA + 0.00548423 NAD + 0.00548423 NADH + 0.00548423 NADP + 0.00548423 NADPH + 0.00548423 Succinyl-CoA + 0.00548423 methanofuran b + 0.00548423 Putrescine + 0.00548423 Spermidine + 0.00548423 ACP + 0.0106068 2,3-bis-O-geranylgeranyl-sn-glycero-1-phosphoethanolamine + 0.0106068 (2S)-2,3-bis{[(3R,7R,11R)-3,7,11,15-tetramethylhexadecyl]oxy}propyl (1S,2R,3S,4S,5R,6R)-2,3,4,6-tetrahydroxy-5-(phosphonatooxy)cyclohexyl phosphate + 0.0106068 2,3-O-diphytanyl-sn-glycero-1-phospho-myo-inositol + 0.0106068 2,3-O-phytanyl-sn-glycero-1-phosphoethanolamine + 0.0106068 (2S,8S,12E,16E,20E)-2-azaniumyl-13,17,21,25-tetramethyl-5-oxido-8-{[(2E,6E,10E)-3,7,11,15-tetramethylhexadeca-2,6,10,14-tetraen-1-yl]oxy}-4,6,10-trioxa-5-phosphahexacosa-12,16,20,24-tetraen-1-oate 5-oxide + 0.0106068 (2S,8S,13R,17R,21R)-2-azaniumyl-13,17,21,25-tetramethyl-5-oxido-8-{[(3R,7R,11R)-3,7,11,15-tetramethylhexadecyl]oxy}-4,6,10-trioxa-5-phosphahexacosan-1-oate 5-oxide + 0.00432681 UDP-glucose + 0.00432681 UDP-galactose + 0.00432681 UDP-N-acetyl-D-galactosamine + 0.00432681 UDPglucuronate + 40 ATP + 40 H2O => 0.00548423 Dimethylbenzimidazole + 0.00548423 Cobinamide + 39.9945 ADP + 0.00548423 apo-ACP + 39.9945 Phosphate + 40 H+ + Biomass